CP022562 (sDiegoMart/coralme): Lysine metabolism
Organism: an organism or community that the file does not name
11 reactions and 8 genes.
The model file names no subsystems; reactions are grouped by the subsystem or pathway that their identifiers have in BiGG, VMH, KEGG or MetaCyc, so a group may be only a fragment of its pathway.

1. PPD2CSPp spontaneous cyclization reaction
   6-Amino-2-oxohexanoate ⇌ H2O + Delta1-Piperideine-2-carboxylate  (cytosol)
   Genes: G_PA_s0001
   Rhea 31067, 31069; KEGG R04175; MetaNetX MNXR95853

2. 5-aminopentanoate:2-oxoglutarate aminotransferase, EC 2.6.1.48, 2.6.1.19, 2.6.1.22
   2-Oxoglutarate + 5-Aminopentanoate ⇌ L-Glutamate + 5-Oxopentanoate  (cytosol)
   Genes: G_PA14_03450
   Rhea 10212, 10213; KEGG R02274; MetaNetX MNXR95904

3. Glutarate-semialdehyde:NAD+ oxidoreductase, EC 1.2.1.20, 1.2.1.16, 1.2.1.79
   H2O + NAD+ + 5-Oxopentanoate → 2 H+ + NADH + Glutarate  (cytosol)
   Genes: G_PA14_03430
   Rhea 12064, 12065; KEGG R02401; MetaNetX MNXR102248

4. Glutaryl-CoA synthetase, EC 6.2.1.6
   ATP + CoA + Glutarate → ADP + Phosphate + Glutaryl-CoA  (cytosol)
   Rhea 14170, 14171; KEGG R02402; MetaNetX MNXR100212

5. Glutaryl-CoA dehydrogenase (citosol), EC 1.3.8.6, 1.3.99.7
   H+ + FAD + Glutaryl-CoA → CO2 + FADH2 + Crotonoyl-CoA  (cytosol)
   Genes: G_PA14_05840
   Rhea 13389, 13390; KEGG R02487; MetaNetX MNXR100293

6. L Pipecolateoxygen 1 6 oxidoreductase, EC 1.5.3.7
   O2 + L-Pipecolate → Hydrogen peroxide + H+ + 2,3,4,5-Tetrahydropyridine-2-carboxylate  (cytosol)
   Genes: G_PA14_51040
   Rhea 11993, 11992; KEGG R02204; MetaNetX MNXR107370

7. AAPSAS, EC 1.2.1.31, 1.4.1.18
   H2O + H+ + 2,3,4,5-Tetrahydropyridine-2-carboxylate ⇌ L 2 Aminoadipate 6 semialdehyde  (cytosol)
   Genes: G_PA_s0001
   Rhea 25124, 25122; KEGG R02317; MetaNetX MNXR107438

8. L-aminoadipate-semialdehyde dehydrogenase (NADH), EC 1.2.1.31, 1.2.1.3
   H2O + NAD+ + L 2 Aminoadipate 6 semialdehyde → 2 H+ + NADH + L 2 Aminoadipate  (cytosol)
   Genes: G_PA14_51050
   Rhea 12308, 12309; KEGG R03102; MetaNetX MNXR95158

9. 2 Oxoadipatelipoamde 2 oxidoreductase decarboxylating and acceptor succinylating, EC 1.2.4.2, 2.3.1.61
   H+ + 2 Oxoadipate + Lipoamide → CO2 + S-Glutaryldihydrolipoamide  (cytosol)
   Genes: G_PA14_44000
   MetaNetX MNXR102246

10. Glutaryl CoAdihydrolipoamide S succinyltransferase, EC 2.3.1.61, 1.2.4.2
   CoA + S-Glutaryldihydrolipoamide → Dihydrolipoamide + Glutaryl-CoA  (cytosol)
   Genes: G_PA14_44010
   MetaNetX MNXR100213

11. Cadaverine aminotranferase
   2-Oxoglutarate + 1,5-Diaminopentane → L-Glutamate + H2O + H+ + Piperideine  (cytosol)
   MetaNetX MNXR97139